Other glycan degradation - Aggregatibacter actinomycetemcomitans ANH9381
KEGG pathway aao00511
Organism: Aggregatibacter actinomycetemcomitans ANH9381 (Prokaryotes > Bacteria > other Gammaproteobacteria > Aggregatibacter)
Genes are placed on KEGG's reference pathway by orthology. The organism may not use every step.
Only part of this genome's gene assignments is listed here.
Class: Metabolism > Glycan biosynthesis and metabolism

## Genes
ANH9381_1191: Chb protein [K12373; EC 3.2.1.52]
